One subsystem of L_rhamnosus_GG (BioSystemsUM/lab_models), a genome-scale metabolic model of an organism or community that the file does not name: 5 reactions and 7 genes.
The model file names no subsystems; reactions are grouped by the subsystem or pathway that their identifiers have in BiGG, VMH, KEGG or MetaCyc, so a group may be only a fragment of its pathway.

1. L-serine hydro-lyase (adding indole; L-tryptophan-forming), chloroplast, EC 4.2.1.122, 4.2.1.20
   Indole + L-Serine → H2O + L-Tryptophan  (cytoplasm)
   Genes: LG00098 or LG00099

2. Chorismate mutase, EC 5.4.99.5
   Chorismate ⇌ Prephenate  (cytoplasm)
   Genes: LG01007

3. Indole-3-glycerol-phosphate synthase, EC 4.1.1.48
   1-(2-Carboxyphenylamino)-1-deoxy-D-ribulose 5-phosphate + H+ → C-(3-Indolyl)-glycerol 3-phosphate + CO2 + H2O  (cytoplasm)
   Genes: LG00101

4. N-(5-Phospho-D-ribosyl)anthranilate:pyrophosphate phosphoribosyl-transferase, EC 2.4.2.18
   Diphosphate + N-(5-Phospho-D-ribosyl)anthranilate ⇌ Anthranilate + 5-Phospho-alpha-D-ribose 1-diphosphate  (cytoplasm)
   Genes: LG00102

5. Shikimate dehydrogenase, EC 1.1.1.25, 1.1.1.282
   3-Dehydroshikimate + H+ + Nicotinamide adenine dinucleotide phosphate - reduced → Nicotinamide adenine dinucleotide phosphate + Shikimate  (cytoplasm)
   Genes: LG00564 or LG00566

Subsystem: Phenylalanine, tyrosine and tryptophan biosynthesis